capsaicin biosynthesis in an organism or community that the file does not name
Subsystem of Oscillatoria-nigro-viridis (paromita98/RECONSTRUCTION-OF-GENOME-SCALE-METABOLIC-MODEL), a genome-scale metabolic model of an organism or community that the file does not name. It holds 33 reactions.

1. Butanoate:CoA ligase (AMP-forming) (rxn00873_c0), EC 6.2.1.3
   ATP + CoA + Butyrate → PPi + H+ + AMP + Butyryl-CoA  (cytosol)

2. Palmitate:CoA ligase (AMP-forming) (rxn00947_c0), EC 6.2.1.3
   ATP + CoA + Palmitate → PPi + H+ + AMP + Palmitoyl-CoA  (cytosol)

3. FACOAL140(ISO) (rxn05247_c0), EC 6.2.1.3
   ATP + CoA + fa1 → PPi + AMP + fa1coa  (cytosol)

4. FACOAL150(anteiso) (rxn05248_c0), EC 6.2.1.3
   ATP + CoA + fa4 → PPi + AMP + fa4coa  (cytosol)

5. FACOAL150(ISO) (rxn05249_c0), EC 6.2.1.3
   ATP + CoA + fa3 → PPi + AMP + fa3coa  (cytosol)

6. FACOAL160(ISO) (rxn05250_c0), EC 6.2.1.3
   ATP + CoA + fa6 → PPi + AMP + fa6coa  (cytosol)

7. FACOAL170(anteiso) (rxn05251_c0), EC 6.2.1.3
   ATP + CoA + fa12 → PPi + AMP + fa12coa  (cytosol)

8. FACOAL170(ISO) (rxn05252_c0), EC 6.2.1.3
   ATP + CoA + fa11 → PPi + AMP + fa11coa  (cytosol)

9. acyl-coenzyme A ligase (rxn05736_c0), EC 6.2.1.3
   ATP + CoA + Myristic acid → PPi + H+ + AMP + Myristoyl-CoA  (cytosol)

10. fatty-acid-CoA ligase (decanoate transport via vectoral Co-A coupling) (rxn08448_c0), EC 6.2.1.3
   ATP [cytosol] + CoA [cytosol] + H+ [extracellular space] + Decanoate [extracellular space] → PPi [cytosol] + 2 H+ [cytosol] + AMP [cytosol] + Decanoyl-CoA [cytosol]

11. fatty-acid-CoA ligase (dodecanoate transport via vectoral Co-A coupling) (rxn08449_c0), EC 6.2.1.3
   ATP [cytosol] + CoA [cytosol] + H+ [extracellular space] + ddca [extracellular space] → PPi [cytosol] + 2 H+ [cytosol] + AMP [cytosol] + Lauroyl-CoA [cytosol]

12. fatty-acid-CoA ligase (tetradecanoate transport via vectoral Co-A coupling) (rxn08450_c0), EC 6.2.1.3
   ATP [cytosol] + CoA [cytosol] + H+ [extracellular space] + Myristic acid [extracellular space] → PPi [cytosol] + 2 H+ [cytosol] + AMP [cytosol] + Myristoyl-CoA [cytosol]

13. fatty-acid-CoA ligase (tetradecenoate transport via vectoral Co-A coupling) (rxn08451_c0), EC 6.2.1.3
   ATP [cytosol] + CoA [cytosol] + H+ [extracellular space] + tetradecenoate [extracellular space] → PPi [cytosol] + H+ [cytosol] + AMP [cytosol] + Tetradecenoyl-CoA [cytosol]

14. fatty-acid-CoA ligase (hexadecanoate transport via vectoral Co-A coupling) (rxn08452_c0), EC 6.2.1.3
   ATP [cytosol] + CoA [cytosol] + H+ [extracellular space] + Palmitate [extracellular space] → PPi [cytosol] + 2 H+ [cytosol] + AMP [cytosol] + Palmitoyl-CoA [cytosol]

15. fatty-acid-CoA ligase (hexadecenoate transport via vectoral Co-A coupling) (rxn08453_c0), EC 6.2.1.3
   ATP [cytosol] + CoA [cytosol] + H+ [extracellular space] + hexadecenoate [extracellular space] → PPi [cytosol] + H+ [cytosol] + AMP [cytosol] + Hexadecenoyl-CoA [cytosol]

16. fatty-acid-CoA ligase (octadecanoate transport via vectoral Co-A coupling) (rxn08454_c0), EC 6.2.1.3
   ATP [cytosol] + CoA [cytosol] + H+ [extracellular space] + ocdca [extracellular space] → PPi [cytosol] + 2 H+ [cytosol] + AMP [cytosol] + strcoa [cytosol]

17. fatty-acid-CoA ligase (octadecenoate transport via vectoral Co-A coupling) (rxn08455_c0), EC 6.2.1.3
   ATP [cytosol] + CoA [cytosol] + H+ [extracellular space] + octadecenoate [extracellular space] → PPi [cytosol] + H+ [cytosol] + AMP [cytosol] + Octadecenoyl-CoA [cytosol]

18. fatty-acid-CoA ligase (hexanoate transport via vectoral Co-A coupling) (rxn08456_c0), EC 6.2.1.3
   ATP [cytosol] + CoA [cytosol] + H+ [extracellular space] + Hexanoate [extracellular space] → PPi [cytosol] + 2 H+ [cytosol] + AMP [cytosol] + Hexanoyl-CoA [cytosol]

19. fatty-acid-CoA ligase (octanoate transport via vectoral Co-A coupling) (rxn08457_c0), EC 6.2.1.3
   ATP [cytosol] + CoA [cytosol] + H+ [extracellular space] + octanoate [extracellular space] → PPi [cytosol] + 2 H+ [cytosol] + AMP [cytosol] + Octanoyl-CoA [cytosol]

20. octanoyl-CoA ligase (rxn09444_c0), EC 6.2.1.3
   ATP + CoA + octanoate → PPi + H+ + AMP + Octanoyl-CoA  (cytosol)

21. fatty-acid--CoA ligase (octadecynoate) (rxn09447_c0), EC 6.2.1.3
   ATP + CoA + octadecynoate → PPi + AMP + Octadecynoyl-CoA  (cytosol)

22. acyl-coenzyme A ligase (rxn09449_c0), EC 6.2.1.3
   ATP + CoA + ocdca → PPi + H+ + AMP + strcoa  (cytosol)

23. acyl-coenzyme A ligase (rxn09452_c0), EC 6.2.1.3
   ATP + CoA + ddca → PPi + H+ + AMP + Lauroyl-CoA  (cytosol)

24. fatty-acid--CoA ligase (decanoate), peroxisomal (rxn09453_c0), EC 6.2.1.3
   ATP + CoA + Decanoate → PPi + H+ + AMP + Decanoyl-CoA  (cytosol)

25. fatty-acid--CoA ligase (Iso-C16:1) (rxn10019_c0), EC 6.2.1.3
   ATP + CoA + Fatty acid (Iso-C16:1) ⇌ PPi + H+ + AMP + Iso-C16:1 CoA  (cytosol)

26. fatty-acid--CoA ligase (anteiso-C17:1) (rxn10020_c0), EC 6.2.1.3
   ATP + CoA + Fatty acid (Anteiso-C17:1) ⇌ PPi + H+ + AMP + Anteiso-C17:1 CoA  (cytosol)

27. fatty-acid--CoA ligase (Iso-C17:1) (rxn10021_c0), EC 6.2.1.3
   ATP + CoA + Fatty acid (Iso-C17:1) ⇌ PPi + H+ + AMP + Iso-C17:1 CoA  (cytosol)

28. fatty-acid--CoA ligase (Iso-C14:0) (rxn10404_c0), EC 6.2.1.3
   ATP + CoA + fa1 → PPi + AMP + Iso-C14:0 CoA  (cytosol)

29. fatty-acid--CoA ligase (anteiso-C15:0) (rxn10405_c0), EC 6.2.1.3
   ATP + CoA + fa4 → PPi + AMP + Anteiso-C15:0 CoA  (cytosol)

30. fatty-acid--CoA ligase (Iso-C15:0) (rxn10406_c0), EC 6.2.1.3
   ATP + CoA + fa3 → PPi + AMP + Iso-C15:0 CoA  (cytosol)

31. fatty-acid--CoA ligase (Iso-C16:0) (rxn10407_c0), EC 6.2.1.3
   ATP + CoA + fa6 → PPi + AMP + Iso-C16:0 CoA  (cytosol)

32. fatty-acid--CoA ligase (Iso-C17:0) (rxn10409_c0), EC 6.2.1.3
   ATP + CoA + fa11 → PPi + AMP + Iso-C17:0 CoA  (cytosol)

33. acyl coa transferase (c18:1(c9)) (rxn12282_c0), EC 6.2.1.3
   ATP + CoA + Oleate → PPi + H+ + AMP + cis-octadec-9-enoyl-coa  (cytosol)